Photobacterium_sp_A22_bc66_testmultiplegenomes (TheMEMOLab/SalmonMicrobialGenomeAtlas_SMGA): Lipopolysaccharide biosynthesis
Organism: an organism or community that the file does not name
30 reactions and 19 genes.

reaction | equation | compartment | EC | gene rule | PMID
KDOPSr: 3-deoxy-D-manno-octulosonic-acid 8-phosphate synthease, reversible | D-Arabinose 5-phosphate + H2O + Phosphoenolpyruvate ⇌ 3-Deoxy-D-manno-octulosonate 8-phosphate + phosphate | cytosol | - | Photobacterium_sp._A22_bc66__testmultiplegenomes.RAST.CDS.1103 | -
KDOPP: 3-deoxy-manno-octulosonate-8-phosphatase | H2O + 3-Deoxy-D-manno-octulosonate 8-phosphate → 3-Deoxy-D-manno-2-octulosonate + phosphate | cytosol | 3.1.3.45 | Photobacterium_sp._A22_bc66__testmultiplegenomes.RAST.CDS.747 | -
KDOCT2: 3-deoxy-manno-octulosonate cytidylyltransferase | CTP + 3-Deoxy-D-manno-2-octulosonate → CMP-3-deoxy-D-manno-octulosonate + Diphosphate | cytosol | 2.7.7.38 | Photobacterium_sp._A22_bc66__testmultiplegenomes.RAST.CDS.1586 | -
CDOSKT: 3-deoxy-D-manno-octulosonic acid transferase | CMP-3-deoxy-D-manno-octulosonate + KDO-lipid IV(A) ⇌ CMP + H+ + KDO(2)-lipid IV(A) | cytosol | - | Photobacterium_sp._A22_bc66__testmultiplegenomes.RAST.CDS.548 | -
EDTXS1: Endotoxin Synthesis (lauroyl transferase) | Dodecanoyl-ACP (n-C12:0ACP) + KDO(2)-lipid IV(A) → acyl carrier protein + KDO(2)-lipid IV(A) with laurate | cytosol | 2.3.1.241 | Photobacterium_sp._A22_bc66__testmultiplegenomes.RAST.CDS.4730 or Photobacterium_sp._A22_bc66__testmultiplegenomes.RAST.CDS.2446 | -
EDTXS2: Endotoxin Synthesis (myristoyl transferase) | KDO(2)-lipid IV(A) with laurate + Myristoyl-ACP (n-C14:0ACP) → acyl carrier protein + KDO(2)-lipid (A) | cytosol | 2.3.1.243 | Photobacterium_sp._A22_bc66__testmultiplegenomes.RAST.CDS.556 | -
HEPT1: heptosyltransferase I (LPS core synthesis) | ADP-L-glycero-D-manno-heptose + KDO(2)-lipid (A) → ADP + H+ + heptosyl-kdo2-lipidA | cytosol | 2.4 | - | -
HEPT2: heptosyltransferase II (LPS core synthesis) | ADP-L-glycero-D-manno-heptose + heptosyl-kdo2-lipidA → ADP + H+ + heptosyl-heptosyl-kdo2-lipidA | cytosol | 2 | Photobacterium_sp._A22_bc66__testmultiplegenomes.RAST.CDS.552 or (Photobacterium_sp._A22_bc66__testmultiplegenomes.RAST.CDS.553 or Photobacterium_sp._A22_bc66__testmultiplegenomes.RAST.CDS.547) | -
HEPK1: LPS heptose kinase I (LPS core synthesis) | ATP + heptosyl-heptosyl-kdo2-lipidA → ADP + H+ + phospho-heptosyl-heptosyl-kdo2-lipidA | cytosol | - | - | -
HEPT3: heptosyltransferase III (LPS core synthesis) | ADP-L-glycero-D-manno-heptose + phospho-heptosyl-heptosyl-kdo2-lipidA → ADP + H+ + heptosyl-phospho-heptosyl-heptosyl-kdo2-lipidA | cytosol | - | - | -
HEPK2: LPS heptose kinase II (LPS core synthesis) | ATP + heptosyl-phospho-heptosyl-heptosyl-kdo2-lipidA → ADP + H+ + phospho-heptosyl-phospho-heptosyl-heptosyl-kdo2-lipidA | cytosol | - | - | -
MOAT3C: 3-deoxy-D-manno-octulosonic acid transferase III (LPS core biosynthesis) | CMP-3-deoxy-D-manno-octulosonate + phospho-heptosyl-phospho-heptosyl-heptosyl-kdo2-lipidA → CMP + H+ + kdo-phospho-heptosyl-phospho-heptosyl-heptosyl-kdo2-lipidA | cytosol | - | - | -
RHAT1: rhamnosyltransferase I (LPS core biosynthesis) | dTDP-L-rhamnose + kdo-phospho-heptosyl-phospho-heptosyl-heptosyl-kdo2-lipidA → dTDP + H+ + inner core oligosaccharide lipid A (E coli) | cytosol | - | - | -
GLCTR1: glucosyltransferase I (LPS core synthesis) | inner core oligosaccharide lipid A (E coli) + UDPglucose → glucosyl-inner core oligosaccharide lipid A + H+ + UDP | cytosol | - | - | -
GALT1: galactosyltransferase I (LPS core synthesis) | glucosyl-inner core oligosaccharide lipid A + UDPglucose → galactosyl-glucosyl-inner core oligosaccharide lipid A + H+ + UDP | cytosol | - | - | -
GLCTR2: glucosyltransferase II (LPS core synthesis) | galactosyl-glucosyl-inner core oligosaccharide lipid A + UDPglucose → glucosyl-galactosyl-glucosyl-inner core oligosaccharide lipid A + H+ + UDP | cytosol | - | - | -
GLCTR3: glucosyltransferase III (LPS core synthesis) | glucosyl-galactosyl-glucosyl-inner core oligosaccharide lipid A + UDPglucose → glucosyl-glucosyl-galactosyl-glucosyl-inner core oligosaccharide lipid A + H+ + UDP | cytosol | - | - | -
HEPT4: heptosyltransferase IV (LPS core synthesis) | ADP-L-glycero-D-manno-heptose + glucosyl-glucosyl-galactosyl-glucosyl-inner core oligosaccharide lipid A → ADP + core oligosaccharide lipid A + H+ | cytosol | 2.4.1.56 | - | -
MOAT: 3-deoxy-D-manno-octulosonic acid transferase | CMP-3-deoxy-D-manno-octulosonate + 2,3,23-Tetrakis(beta-hydroxymyristoyl)-D-glucosaminyl-1,6-beta-D-glucosamine 1,4-bisphosphate → CMP + H+ + KDO-lipid IV(A) | cytosol | 2.4.99.12 | Photobacterium_sp._A22_bc66__testmultiplegenomes.RAST.CDS.548 | -
S7PIr: sedoheptulose 7-phosphate isomerase (reversible) | Sedoheptulose 7-phosphate ⇌ D-Glycero-D-manno-heptose 7-phosphate | cytosol | - | Photobacterium_sp._A22_bc66__testmultiplegenomes.RAST.CDS.1051 | -
GMHEPK: D-glycero-D-manno-heptose 7-phosphate kinase | ATP + D-Glycero-D-manno-heptose 7-phosphate → ADP + D-Glycero-D-manno-heptose 1,7-bisphosphate + H+ | cytosol | - | Photobacterium_sp._A22_bc66__testmultiplegenomes.RAST.CDS.3529 or Photobacterium_sp._A22_bc66__testmultiplegenomes.RAST.CDS.3529 | -
GMHEPPA: D-glycero-D-manno-heptose 1,7-bisphosphate phosphatase | D-Glycero-D-manno-heptose 1,7-bisphosphate + H2O → D-Glycero-D-manno-heptose 1-phosphate + phosphate | cytosol | - | Photobacterium_sp._A22_bc66__testmultiplegenomes.RAST.CDS.1033 | -
GMHEPAT: D-glycero-D-manno-hepose 1-phosphate adenyltransferase | ATP + D-Glycero-D-manno-heptose 1-phosphate + H+ → ADP-D-glycero-D-manno-heptose + Diphosphate | cytosol | 2.7.7.70 | Photobacterium_sp._A22_bc66__testmultiplegenomes.RAST.CDS.3529 or Photobacterium_sp._A22_bc66__testmultiplegenomes.RAST.CDS.3529 | -
AGMHE: ADP-D-glycero-D-manno-heptose epimerase | ADP-D-glycero-D-manno-heptose → ADP-L-glycero-D-manno-heptose | cytosol | 5.1.3.20 | Photobacterium_sp._A22_bc66__testmultiplegenomes.RAST.CDS.557 | -
TDPDRRr: dTDP-4-dehydrorhamnose reductase, reversible | dTDP-4-dehydro-6-deoxy-L-mannose(2-) + H+ + NADPH ⇌ dTDP-L-rhamnose + NADP+ | cytosol | - | - | -
UHGADA: UDP-3-O-acetylglucosamine deacetylase | H2O + UDP-3-O-(3-hydroxytetradecanoyl)-N-acetylglucosamine → Acetate + UDP-3-O-(3-hydroxytetradecanoyl)-D-glucosamine | cytosol | 3.5.1.108 | Photobacterium_sp._A22_bc66__testmultiplegenomes.RAST.CDS.789 | -
U23GAAT: UDP-3-O-(3-hydroxymyristoyl)glucosamine acyltransferase | (R)-3-Hydroxytetradecanoyl-[acyl-carrier protein] + UDP-3-O-(3-hydroxytetradecanoyl)-D-glucosamine → acyl carrier protein + H+ + UDP-2,3-bis(3-hydroxytetradecanoyl)glucosamine | cytosol | 2.3.1.191 | Photobacterium_sp._A22_bc66__testmultiplegenomes.RAST.CDS.1012 | -
LPADSS: Lipid A disaccaride synthase | 2,3-Bis(3-hydroxytetradecanoyl)-beta-D-glucosaminyl 1-phosphate + UDP-2,3-bis(3-hydroxytetradecanoyl)glucosamine → H+ + Lipid A Disaccharide + UDP | cytosol | 2.4.1.182 | Photobacterium_sp._A22_bc66__testmultiplegenomes.RAST.CDS.1015 | -
TDSK: Tetraacyldisaccharide 4kinase | ATP + Lipid A Disaccharide → ADP + H+ + 2,3,23-Tetrakis(beta-hydroxymyristoyl)-D-glucosaminyl-1,6-beta-D-glucosamine 1,4-bisphosphate | cytosol | 2.7.1.130 | Photobacterium_sp._A22_bc66__testmultiplegenomes.RAST.CDS.1584 | -
USHD: UDP-sugar hydrolase | H2O + UDP-2,3-bis(3-hydroxytetradecanoyl)glucosamine → 2 H+ + 2,3-Bis(3-hydroxytetradecanoyl)-beta-D-glucosaminyl 1-phosphate + UMP | cytosol | 3.6.1.54 | Photobacterium_sp._A22_bc66__testmultiplegenomes.RAST.CDS.2934 | -

Genes: Photobacterium_sp._A22_bc66__testmultiplegenomes.RAST.CDS.557, Photobacterium_sp._A22_bc66__testmultiplegenomes.RAST.CDS.548, Photobacterium_sp._A22_bc66__testmultiplegenomes.RAST.CDS.4730, Photobacterium_sp._A22_bc66__testmultiplegenomes.RAST.CDS.2446, Photobacterium_sp._A22_bc66__testmultiplegenomes.RAST.CDS.556, Photobacterium_sp._A22_bc66__testmultiplegenomes.RAST.CDS.3529, Photobacterium_sp._A22_bc66__testmultiplegenomes.RAST.CDS.1033, Photobacterium_sp._A22_bc66__testmultiplegenomes.RAST.CDS.552, Photobacterium_sp._A22_bc66__testmultiplegenomes.RAST.CDS.553, Photobacterium_sp._A22_bc66__testmultiplegenomes.RAST.CDS.547, Photobacterium_sp._A22_bc66__testmultiplegenomes.RAST.CDS.1586, Photobacterium_sp._A22_bc66__testmultiplegenomes.RAST.CDS.747, Photobacterium_sp._A22_bc66__testmultiplegenomes.RAST.CDS.1103, Photobacterium_sp._A22_bc66__testmultiplegenomes.RAST.CDS.1015, Photobacterium_sp._A22_bc66__testmultiplegenomes.RAST.CDS.1051, Photobacterium_sp._A22_bc66__testmultiplegenomes.RAST.CDS.1584, Photobacterium_sp._A22_bc66__testmultiplegenomes.RAST.CDS.1012, Photobacterium_sp._A22_bc66__testmultiplegenomes.RAST.CDS.789, Photobacterium_sp._A22_bc66__testmultiplegenomes.RAST.CDS.2934